One subsystem of BIGb0393 (Mvgnu/glyclact), a genome-scale metabolic model of an organism or community that the file does not name: 7 reactions and 2 genes.
The model file names no subsystems; reactions are grouped by the subsystem or pathway that their identifiers have in BiGG, VMH, KEGG or MetaCyc, so a group may be only a fragment of its pathway.

1. Dehydroshikimate dehydratase, EC 4.2.1.118
   3-Dehydroshikimate => 3,4-Dihydroxybenzoate + H2O  (cytosol)
   Genes: MLEJPJDI_01760
   Rhea 24848, 24849; KEGG R01627; MetaNetX MNXR97453

2. Protocatechuate 3 4 dioxygenase, EC 1.13.11.3
   3,4-Dihydroxybenzoate + O2 => Cis,cis-Butadiene-1,2,4-tricarboxylate + 2 H+  (cytosol)
   Rhea 10084, 10085; KEGG R01631; MetaNetX MNXR102399

3. 3 carboxy cis cis muconate cycloisomerase, EC 5.5.1.2
   Cis,cis-Butadiene-1,2,4-tricarboxylate + H+ => 4-Carboxymuconolactone  (cytosol)
   Rhea 23656, 23657; KEGG R03307; MetaNetX MNXR101765

4. 3-oxoadipate enol-lactone hydrolase, EC 3.1.1.24
   5-Oxo-4,5-dihydrofuran-2-acetate + H2O => 3-Oxoadipate + H+  (cytosol)
   Rhea 10184, 10185; KEGG R02991; MetaNetX MNXR102247

5. 3-oxoadipate CoA-transferase, EC 2.8.3.6
   3-Oxoadipate + Succinyl-CoA => 3-Oxoadipyl-CoA + Succinate  (cytosol)
   Rhea 12048, 12049; KEGG R02990; MetaNetX MNXR94940

6. VanillinNAD oxidoreductase, EC 1.2.1.67
   H2O + Nicotinamide adenine dinucleotide + Vanillin => 2 H+ + Nicotinamide adenine dinucleotide - reduced + Vanillate  (cytosol)
   Rhea 13309, 13310; KEGG R05699; MetaNetX MNXR105208

7. Vanillateoxygen oxidoreductase  demethylating, EC 1.14.13.82
   H+ + Nicotinamide adenine dinucleotide - reduced + O2 + Vanillate => 3,4-Dihydroxybenzoate + Formaldehyde + H2O + Nicotinamide adenine dinucleotide  (cytosol)
   Genes: MLEJPJDI_00634
   Rhea 13021, 13022; KEGG R05274; MetaNetX MNXR105212

Genes: MLEJPJDI_01760, MLEJPJDI_00634

Subsystem: Aromatic Compounds Degradation, B Ketoadipate pathway